A KEGG organism pathway
Organism: Argopecten irradians (bay scallop) (Eukaryotes > Animals > other Protostomes > Mollusks)
Projected from a reference pathway through KEGG orthologs, so not all of it need apply to this organism.

## Reactions
* epsilon-Caprolactone => 6-Hydroxyhexanoic acid. epsilon-Caprolactone + H2O <=> 6-Hydroxyhexanoic acid (R03751, EC 3.1.1.17). Catalysed by gluconolactonase: 138319191, 138325207, 138325214, 138325215, 138325216, 138326296, 138326297, 138328801.
* 6-Hydroxyhexanoic acid => Adipate semialdehyde. 6-Hydroxyhexanoic acid + NADP+ <=> Adipate semialdehyde + NADPH + H+ (R05231, EC 1.1.1.2). Catalysed by alcohol dehydrogenase (NADP+): 138307370.
* 1-Hydroxymethylnaphthalene => 1-Naphthaldehyde. 1-Hydroxymethylnaphthalene + NAD+ <=> 1-Naphthaldehyde + NADH + H+ (R06917, EC 1.1.1.1). Catalysed by S-(hydroxymethyl)glutathione dehydrogenase / alcohol dehydrogenase: 138323401.
* (2-Naphthyl)methanol => 2-Naphthaldehyde. (2-Naphthyl)methanol + NAD+ <=> 2-Naphthaldehyde + NADH + H+ (R06927, EC 1.1.1.1). Catalysed by S-(hydroxymethyl)glutathione dehydrogenase / alcohol dehydrogenase: 138323401.

The pathway described above: Degradation of aromatic compounds - Argopecten irradians (bay scallop)
KEGG pathway airr01220
Class: Pathway map

Microorganisms are known to be capable of degrading diverse chemical substances including man-made chemicals in the environment that are mostly aromatic compounds. This diagram illustrates combination patterns of reaction modules for biodegradation of aromatic compounds, consisting of three main types of ring dihydroxylation modules, followed by meta- or ortho-cleavage modules, together with an optional preprocessing module for converting methyl group to carboxyl group on the aromatic ring.
